BiGGr 562_61705: Transport, Outer Membrane Porin (part 2 of 2)
Organism: Escherichia coli (genome 562.61705)
268 reactions and 9 genes.
The model file names no subsystems; reactions are grouped by the subsystem or pathway that their identifiers have in BiGG, VMH, KEGG or MetaCyc, so a group may be only a fragment of its pathway.

- N-acetyl-D-glucosamine [extracellular space] ⇌ N-acetyl-D-glucosamine [periplasm]. N-Acetyl-D-glucosamine transport via diffusion (extracellular to periplasm), encoded by FDFLGJJA_00962 or FDFLGJJA_01608 or FDFLGJJA_02146 or FDFLGJJA_02993.
- L-methionine [extracellular space] ⇌ L-methionine [periplasm]. L-methionine transport via diffusion (extracellular to periplasm), encoded by FDFLGJJA_00962 or FDFLGJJA_01608 or FDFLGJJA_02146 or FDFLGJJA_02993.
- D-mannitol [extracellular space] ⇌ D-mannitol [periplasm]. mannitol transport via diffusion (extracellular to periplasm), encoded by FDFLGJJA_02146 or FDFLGJJA_02993 or FDFLGJJA_00962 or FDFLGJJA_01608.
- D-glucopyranose 6-phosphate(2-) [extracellular space] ⇌ D-glucopyranose 6-phosphate(2-) [periplasm]. glucose 6-phosphate transport via diffusion (extracellular to periplasm), encoded by FDFLGJJA_00962 or FDFLGJJA_01608 or FDFLGJJA_02146 or FDFLGJJA_02993.
- sodium(1+) [extracellular space] ⇌ sodium(1+) [periplasm]. sodium transport via diffusion (extracellular to periplasm), encoded by FDFLGJJA_00962 or FDFLGJJA_01608 or FDFLGJJA_02146 or FDFLGJJA_02993.
- molybdate [extracellular space] ⇌ molybdate [periplasm]. molybdate transport via diffusion (extracellular to periplasm), encoded by FDFLGJJA_00962 or FDFLGJJA_01608 or FDFLGJJA_02146 or FDFLGJJA_02993.
- nickel(2+) [extracellular space] ⇌ nickel(2+) [periplasm]. nickel transport via diffusion (extracellular to periplasm), encoded by FDFLGJJA_00962 or FDFLGJJA_01608 or FDFLGJJA_02146 or FDFLGJJA_02993.
- nicotinate [extracellular space] ⇌ nicotinate [periplasm]. Nicotinic acid transport via diffusion (extracellular to periplasm), encoded by FDFLGJJA_00962 or FDFLGJJA_01608 or FDFLGJJA_02146 or FDFLGJJA_02993.
- ammonium [extracellular space] ⇌ ammonium [periplasm]. ammonia transport via diffusion (extracellular to periplasm), encoded by FDFLGJJA_02146 or FDFLGJJA_02993 or FDFLGJJA_00962 or FDFLGJJA_01608.
- hydrogen peroxide [extracellular space] ⇌ hydrogen peroxide [periplasm]. hydrogen peroxide transport via diffusion (external), encoded by FDFLGJJA_00962 or FDFLGJJA_01608 or FDFLGJJA_02146 or FDFLGJJA_02993.
- adenine [extracellular space] ⇌ adenine [periplasm]. adenine transport via diffusion (extracellular to periplasm), encoded by FDFLGJJA_00962 or FDFLGJJA_01608 or FDFLGJJA_02146 or FDFLGJJA_02993.
- arsenite(3-) [extracellular space] ⇌ arsenite(3-) [periplasm]. arsenite transport via diffusion (extracellular to periplasm), encoded by FDFLGJJA_00962 or FDFLGJJA_01608 or FDFLGJJA_02146 or FDFLGJJA_02993.
- agmatinium(2+) [extracellular space] ⇌ agmatinium(2+) [periplasm]. agmatine transport via diffusion (extracellular to periplasm), encoded by FDFLGJJA_00962 or FDFLGJJA_01608 or FDFLGJJA_02146 or FDFLGJJA_02993.
- L-alanine [extracellular space] ⇌ L-alanine [periplasm]. L-alanine transport via diffusion (extracellular to periplasm), encoded by FDFLGJJA_00962 or FDFLGJJA_02146 or FDFLGJJA_02993 or FDFLGJJA_01608.
- beta-alanine [extracellular space] ⇌ beta-alanine [periplasm]. beta-alanine transport via diffusion (extracellular to periplasm), encoded by FDFLGJJA_00962 or FDFLGJJA_01608 or FDFLGJJA_02146 or FDFLGJJA_02993.
- D-alanine [extracellular space] ⇌ D-alanine [periplasm]. D-Alanine transport via diffusion (extracellular to periplasm), encoded by FDFLGJJA_00962 or FDFLGJJA_01608 or FDFLGJJA_02146 or FDFLGJJA_02993.
- 2-(alpha-D-mannosyl)-D-glycerate [extracellular space] ⇌ 2-(alpha-D-mannosyl)-D-glycerate [periplasm]. 2-O-alpha-mannosyl-D-glycerate transport via diffusion (extracellular to periplasm), encoded by FDFLGJJA_00962 or FDFLGJJA_01608 or FDFLGJJA_02146 or FDFLGJJA_02993.
- adenosine 5'-monophosphate(2-) [extracellular space] ⇌ adenosine 5'-monophosphate(2-) [periplasm]. AMP transport via diffusion (extracellular to periplasm), encoded by FDFLGJJA_02993 or FDFLGJJA_00962 or FDFLGJJA_01608 or FDFLGJJA_02146.
- D-fructofuranuronate [extracellular space] ⇌ D-fructofuranuronate [periplasm]. D-fructuronate transport via diffusion (extracellular), encoded by FDFLGJJA_00962 or FDFLGJJA_01608 or FDFLGJJA_02146 or FDFLGJJA_02993.
- aldehydo-L-arabinose [extracellular space] ⇌ aldehydo-L-arabinose [periplasm]. L-arabinose transport via diffusion (extracellular to periplasm), encoded by FDFLGJJA_00962 or FDFLGJJA_01608 or FDFLGJJA_02146 or FDFLGJJA_02993.
- L-argininium(1+) [extracellular space] ⇌ L-argininium(1+) [periplasm]. L-arginine transport via diffusion (extracellular to periplasm), encoded by FDFLGJJA_00962 or FDFLGJJA_01608 or FDFLGJJA_02146 or FDFLGJJA_02993.
- L-ascorbic acid [extracellular space] ⇌ L-ascorbic acid [periplasm]. L-ascorbate transport via diffusion (extracellular to periplasm), encoded by FDFLGJJA_00962 or FDFLGJJA_01608 or FDFLGJJA_02146 or FDFLGJJA_02993.
- D-glycerate [extracellular space] ⇌ D-glycerate [periplasm]. D-glycerate transport via diffusion (extracellular to periplasm), encoded by FDFLGJJA_00962 or FDFLGJJA_01608 or FDFLGJJA_02146 or FDFLGJJA_02993.
- butyrate [extracellular space] ⇌ butyrate [periplasm]. Butyrate transport via diffusion (extracellular to periplasm), encoded by FDFLGJJA_00962 or FDFLGJJA_01608 or FDFLGJJA_02146 or FDFLGJJA_02993.
- choline [extracellular space] ⇌ choline [periplasm]. choline transport via diffusion (extracellular to periplasm), encoded by FDFLGJJA_00962 or FDFLGJJA_01608 or FDFLGJJA_02146 or FDFLGJJA_02993.
- S-methyl-L-methionine [extracellular space] ⇌ S-methyl-L-methionine [periplasm]. S-methyl-L-methionine transport via diffusion (extracellular to periplasm), encoded by FDFLGJJA_00962 or FDFLGJJA_01608 or FDFLGJJA_02146 or FDFLGJJA_02993.
- iron(3+) [extracellular space] ⇌ iron(3+) [periplasm]. iron (III) transport via diffusion (extracellular to periplasm), encoded by FDFLGJJA_00962 or FDFLGJJA_01608 or FDFLGJJA_02146 or FDFLGJJA_02993.
- magnesium(2+) [extracellular space] ⇌ magnesium(2+) [periplasm]. magnesium (Mg+2) transport via diffusion (extracellular to periplasm), encoded by FDFLGJJA_00962 or FDFLGJJA_01608 or FDFLGJJA_02146 or FDFLGJJA_02993.
- zinc(2+) [extracellular space] ⇌ zinc(2+) [periplasm]. zinc (Zn+2) transport via diffusion (extracellular to periplasm), encoded by FDFLGJJA_00962 or FDFLGJJA_01608 or FDFLGJJA_02146 or FDFLGJJA_02993.
- cadmium(2+) [extracellular space] ⇌ cadmium(2+) [periplasm]. cadmium (Cd+2) transport via diffusion (extracellular to periplasm), encoded by FDFLGJJA_00962 or FDFLGJJA_01608 or FDFLGJJA_02146 or FDFLGJJA_02993.
- CO2 [extracellular space] ⇌ CO2 [periplasm]. CO2 transport via diffusion (extracellular to periplasm), encoded by FDFLGJJA_00962 or FDFLGJJA_01608 or FDFLGJJA_02146 or FDFLGJJA_02993.
- (R)-carnitine [extracellular space] ⇌ (R)-carnitine [periplasm]. L-carnitine transport via diffusion (extracellular to periplasm), encoded by FDFLGJJA_00962 or FDFLGJJA_01608 or FDFLGJJA_02146 or FDFLGJJA_02993.
- cobalt(2+) [extracellular space] ⇌ cobalt(2+) [periplasm]. cobalt (Co+2) transport via diffusion (extracellular to periplasm), encoded by FDFLGJJA_00962 or FDFLGJJA_01608 or FDFLGJJA_02146 or FDFLGJJA_02993.
- 2'-deoxyinosine [extracellular space] ⇌ 2'-deoxyinosine [periplasm]. deoxyinosine transport via diffusion (extracellular to periplasm), encoded by FDFLGJJA_00962 or FDFLGJJA_01608 or FDFLGJJA_02146 or FDFLGJJA_02993.
- 2'-deoxyinosine 5'-phosphate(2-) [extracellular space] ⇌ 2'-deoxyinosine 5'-phosphate(2-) [periplasm]. dIMP transport via diffusion (extracellular to periplasm), encoded by FDFLGJJA_00962 or FDFLGJJA_01608 or FDFLGJJA_02146 or FDFLGJJA_02993.
- dimethyl sulfide [extracellular space] ⇌ dimethyl sulfide [periplasm]. Dimethyl sulfide transport via diffusion (extracellular to periplasm), encoded by FDFLGJJA_00962 or FDFLGJJA_01608 or FDFLGJJA_02146 or FDFLGJJA_02993.
- cytosine [extracellular space] ⇌ cytosine [periplasm]. cytosine transport via diffusion (extracellular to periplasm), encoded by FDFLGJJA_00962 or FDFLGJJA_01608 or FDFLGJJA_02146 or FDFLGJJA_02993.
- cyanate [extracellular space] ⇌ cyanate [periplasm]. Cyanate transport via diffusion (extracellular to periplasm), encoded by FDFLGJJA_02993 or FDFLGJJA_00962 or FDFLGJJA_01608 or FDFLGJJA_02146.
- mercury(2+) [extracellular space] ⇌ mercury(2+) [periplasm]. mercury (Hg+2) transport via diffusion (extracellular to periplasm), encoded by FDFLGJJA_00962 or FDFLGJJA_01608 or FDFLGJJA_02146 or FDFLGJJA_02993.
- xanthosine [extracellular space] ⇌ xanthosine [periplasm]. xanthosine transport via diffusion (extracellular to periplasm), encoded by FDFLGJJA_00962 or FDFLGJJA_01608 or FDFLGJJA_02146 or FDFLGJJA_02993.
- L-cysteine zwitterion [extracellular space] ⇌ L-cysteine zwitterion [periplasm]. L-cysteine transport via diffusion (extracellular to periplasm), encoded by FDFLGJJA_00962 or FDFLGJJA_01608 or FDFLGJJA_02146 or FDFLGJJA_02993.
- cytidine [extracellular space] ⇌ cytidine [periplasm]. cytidine transport via diffusion (extracellular to periplasm), encoded by FDFLGJJA_00962 or FDFLGJJA_01608 or FDFLGJJA_02146 or FDFLGJJA_02993.
- dihydroxyacetone [extracellular space] ⇌ dihydroxyacetone [periplasm]. Dihydroxyacetone transport via diffusion (extracellular to periplasm), encoded by FDFLGJJA_00962 or FDFLGJJA_01608 or FDFLGJJA_02146 or FDFLGJJA_02993.
- ethanol [extracellular space] ⇌ ethanol [periplasm]. ethanol transport via diffusion (extracellular to periplasm), encoded by FDFLGJJA_00962 or FDFLGJJA_01608 or FDFLGJJA_02146 or FDFLGJJA_02993.
- decanoate [extracellular space] ⇌ decanoate [periplasm]. Decanoate transport via diffusion (extracellular to periplasm), encoded by FDFLGJJA_00962 or FDFLGJJA_01608 or FDFLGJJA_02146 or FDFLGJJA_02993.
- acetoacetate [extracellular space] ⇌ acetoacetate [periplasm]. acetoacetate transport via diffusion (extracellular to periplasm), encoded by FDFLGJJA_00962 or FDFLGJJA_01608 or FDFLGJJA_02146 or FDFLGJJA_02993.
- 2'-deoxyguanosine [extracellular space] ⇌ 2'-deoxyguanosine [periplasm]. deoxyguanosine transport via diffusion (extracellular to periplasm), encoded by FDFLGJJA_00962 or FDFLGJJA_01608 or FDFLGJJA_02146 or FDFLGJJA_02993.
- hydrogen sulfide [extracellular space] ⇌ hydrogen sulfide [periplasm]. h2s transport via diffusion (extracellular to periplasm), encoded by FDFLGJJA_02146 or FDFLGJJA_02993 or FDFLGJJA_00962 or FDFLGJJA_01608.
- tyraminium [extracellular space] ⇌ tyraminium [periplasm]. tyramine transport via diffusion (extracellular to periplasm), encoded by FDFLGJJA_00962 or FDFLGJJA_01608 or FDFLGJJA_02146 or FDFLGJJA_02993.
- cytidine 5'-monophosphate(2-) [extracellular space] ⇌ cytidine 5'-monophosphate(2-) [periplasm]. CMP transport via diffusion (extracellular to periplasm), encoded by FDFLGJJA_00962 or FDFLGJJA_01608 or FDFLGJJA_02146 or FDFLGJJA_02993.
- dUMP(2-) [extracellular space] ⇌ dUMP(2-) [periplasm]. dUMP transport via diffusion (extracellular to periplasm), encoded by FDFLGJJA_00962 or FDFLGJJA_01608 or FDFLGJJA_02146 or FDFLGJJA_02993.
- 5'-xanthylate(2-) [extracellular space] ⇌ 5'-xanthylate(2-) [periplasm]. XMP transport via diffusion (extracellular to periplasm), encoded by FDFLGJJA_00962 or FDFLGJJA_01608 or FDFLGJJA_02146 or FDFLGJJA_02993.
- formaldehyde [extracellular space] ⇌ formaldehyde [periplasm]. formaldehyde transport via diffusion (extracellular to periplasm), encoded by FDFLGJJA_00962 or FDFLGJJA_01608 or FDFLGJJA_02146 or FDFLGJJA_02993.
- copper(2+) [extracellular space] ⇌ copper(2+) [periplasm]. copper (Cu+2) transport via diffusion (extracellular to periplasm), encoded by FDFLGJJA_02146 or FDFLGJJA_02993 or FDFLGJJA_00962 or FDFLGJJA_01608.
- chloride [extracellular space] ⇌ chloride [periplasm]. chloride (Cl-1) transport via diffusion (extracellular to periplasm), encoded by FDFLGJJA_00962 or FDFLGJJA_01608 or FDFLGJJA_02146 or FDFLGJJA_02993.
- D-cysteine zwitterion [extracellular space] ⇌ D-cysteine zwitterion [periplasm]. D-cysteine transport via diffusion (extracellular to periplasm), encoded by FDFLGJJA_00962 or FDFLGJJA_01608 or FDFLGJJA_02146 or FDFLGJJA_02993.
- guanosine 5'-monophosphate(2-) [extracellular space] ⇌ guanosine 5'-monophosphate(2-) [periplasm]. GMP transport via diffusion (extracellular to periplasm), encoded by FDFLGJJA_02993 or FDFLGJJA_00962 or FDFLGJJA_01608 or FDFLGJJA_02146.
- IMP(2-) [extracellular space] ⇌ IMP(2-) [periplasm]. IMP transport via diffusion (extracellular to periplasm), encoded by FDFLGJJA_00962 or FDFLGJJA_01608 or FDFLGJJA_02146 or FDFLGJJA_02993.
- 1-(sn-glycero-3-O-phosphonato)-1D-myo-inositol [extracellular space] ⇌ 1-(sn-glycero-3-O-phosphonato)-1D-myo-inositol [periplasm]. glycero-3-phospho-1-inositol transport via diffusion (extracellular to periplasm), encoded by FDFLGJJA_00962 or FDFLGJJA_01608 or FDFLGJJA_02146 or FDFLGJJA_02993.
- sn-glycero-3-phosphoglycerol(1-) [extracellular space] ⇌ sn-glycero-3-phosphoglycerol(1-) [periplasm]. glycerophoglycerol transport via diffusion (extracellular to periplasm), encoded by FDFLGJJA_00962 or FDFLGJJA_01608 or FDFLGJJA_02146 or FDFLGJJA_02993.
- glycerophosphatidylethanolamine [extracellular space] ⇌ glycerophosphatidylethanolamine [periplasm]. glycero-3-phosphoethanolamine transport via diffusion (extracellular to periplasm), encoded by FDFLGJJA_01608 or FDFLGJJA_02146 or FDFLGJJA_02993 or FDFLGJJA_00962.
- choline alfoscerate [extracellular space] ⇌ choline alfoscerate [periplasm]. glycero-3-phosphocholine transport via diffusion (extracellular to periplasm), encoded by FDFLGJJA_00962 or FDFLGJJA_01608 or FDFLGJJA_02146 or FDFLGJJA_02993.
- uridine 5'-monophosphate(2-) [extracellular space] ⇌ uridine 5'-monophosphate(2-) [periplasm]. UMP transport via diffusion (extracellular to periplasm), encoded by FDFLGJJA_01608 or FDFLGJJA_02146 or FDFLGJJA_02993 or FDFLGJJA_00962.
- D-glucopyranose 1-phosphate(2-) [extracellular space] ⇌ D-glucopyranose 1-phosphate(2-) [periplasm]. D-glucose 1-phosphate transport via diffusion, encoded by FDFLGJJA_00962 or FDFLGJJA_01608 or FDFLGJJA_02146 or FDFLGJJA_02993.
- shikimate [extracellular space] ⇌ shikimate [periplasm]. shikimate transport via diffusion (extracellular to periplasm), encoded by FDFLGJJA_00962 or FDFLGJJA_01608 or FDFLGJJA_02146 or FDFLGJJA_02993.
- manganese(2+) [extracellular space] ⇌ manganese(2+) [periplasm]. Manganese (Mn+2) transport via diffusion (extracellular to periplasm), encoded by FDFLGJJA_00962 or FDFLGJJA_01608 or FDFLGJJA_02146 or FDFLGJJA_02993.
- alpha-D-galactose 1-phosphate(2-) [extracellular space] ⇌ alpha-D-galactose 1-phosphate(2-) [periplasm]. D-galactose 1-phosphate transport via diffusion (extracellular to periplasm), encoded by FDFLGJJA_00962 or FDFLGJJA_01608 or FDFLGJJA_02146 or FDFLGJJA_02993.
- superoxide [extracellular space] ⇌ superoxide [periplasm]. superoxide anion transport via diffusion (extracellular to periplasm), encoded by FDFLGJJA_02146 or FDFLGJJA_02993 or FDFLGJJA_00962 or FDFLGJJA_01608.
- L-homoserine [extracellular space] ⇌ L-homoserine [periplasm]. L-homoserine transport via diffusion (extracellular to periplasm), encoded by FDFLGJJA_00962 or FDFLGJJA_01608 or FDFLGJJA_02146 or FDFLGJJA_02993.
- sulfur dioxide [extracellular space] ⇌ sulfur dioxide [periplasm]. SO2 transport via diffusion (extracellular to periplasm), encoded by FDFLGJJA_00962 or FDFLGJJA_01608 or FDFLGJJA_02146 or FDFLGJJA_02993.
- 2'-deoxyadenosine 5'-monophosphate(2-) [extracellular space] ⇌ 2'-deoxyadenosine 5'-monophosphate(2-) [periplasm]. dAMP transport via diffusion (extracellular to periplasm), encoded by FDFLGJJA_00962 or FDFLGJJA_01608 or FDFLGJJA_02146 or FDFLGJJA_02993.
- 2'-deoxycytosine 5'-monophosphate(2-) [extracellular space] ⇌ 2'-deoxycytosine 5'-monophosphate(2-) [periplasm]. dCMP transport via diffusion (extracellular to periplasm), encoded by FDFLGJJA_00962 or FDFLGJJA_01608 or FDFLGJJA_02146 or FDFLGJJA_02993.
- 2'-deoxyguanosine 5'-monophosphate(2-) [extracellular space] ⇌ 2'-deoxyguanosine 5'-monophosphate(2-) [periplasm]. dGMP transport via diffusion (extracellular to periplasm), encoded by FDFLGJJA_00962 or FDFLGJJA_01608 or FDFLGJJA_02146 or FDFLGJJA_02993.
- dTMP(2-) [extracellular space] ⇌ dTMP(2-) [periplasm]. dTMP transport via diffusion (extracellular to periplasm), encoded by FDFLGJJA_00962 or FDFLGJJA_01608 or FDFLGJJA_02146 or FDFLGJJA_02993.
- O-acetyl-L-serine [extracellular space] ⇌ O-acetyl-L-serine [periplasm]. O-Acetyl-L-serine transport via diffusion (extracellular to periplasm), encoded by FDFLGJJA_02146 or FDFLGJJA_02993 or FDFLGJJA_00962 or FDFLGJJA_01608.
- D-alanyl-D-alanine zwitterion [extracellular space] ⇌ D-alanyl-D-alanine zwitterion [periplasm]. D-alanyl-D-alanine (DalaDala) transport via diffusion (extracellular to periplasm), encoded by FDFLGJJA_00962 or FDFLGJJA_01608 or FDFLGJJA_02146 or FDFLGJJA_02993.
- (S)-malate(2-) [extracellular space] ⇌ (S)-malate(2-) [periplasm]. Malate transport via diffusion (extracellular to periplasm), encoded by FDFLGJJA_00962 or FDFLGJJA_01608 or FDFLGJJA_02146 or FDFLGJJA_02993.
- nitrate [extracellular space] ⇌ nitrate [periplasm]. nitrate transport via diffusion (extracellular to periplasm), encoded by FDFLGJJA_02146 or FDFLGJJA_00962 or FDFLGJJA_01608 or FDFLGJJA_02993.
- D-ribofuranose [extracellular space] ⇌ D-ribofuranose [periplasm]. ribose transport via diffusion (extracellular to periplasm), encoded by FDFLGJJA_00962 or FDFLGJJA_01608 or FDFLGJJA_02146 or FDFLGJJA_02993.
- thiamine(1+) [extracellular space] ⇌ thiamine(1+) [periplasm]. Thiamine transport via diffusion (extracellular to periplasm), encoded by FDFLGJJA_00962 or FDFLGJJA_01608 or FDFLGJJA_02146 or FDFLGJJA_02993.
- L-xylulose [extracellular space] ⇌ L-xylulose [periplasm]. L-xylulose transport via diffusion (extracellular to periplasm), encoded by FDFLGJJA_00962 or FDFLGJJA_01608 or FDFLGJJA_02146 or FDFLGJJA_02993.
- aldehydo-D-allose [extracellular space] ⇌ aldehydo-D-allose [periplasm]. Allose transport via diffusion (extracellular to periplasm), encoded by FDFLGJJA_01608 or FDFLGJJA_00962 or FDFLGJJA_02146 or FDFLGJJA_02993.
- 3,4-dihydroxyphenylacetaldehyde [extracellular space] ⇌ 3,4-dihydroxyphenylacetaldehyde [periplasm]. dihydroxyphenylacetaldehyde transport via diffusion (extracellular to periplasm), encoded by FDFLGJJA_00962 or FDFLGJJA_01608 or FDFLGJJA_02146 or FDFLGJJA_02993.
- L-proline [extracellular space] ⇌ L-proline [periplasm]. L-proline transport via diffusion (extracellular to periplasm), encoded by FDFLGJJA_02146 or FDFLGJJA_02993 or FDFLGJJA_00962 or FDFLGJJA_01608.
- guanosine [extracellular space] ⇌ guanosine [periplasm]. guanosine transport via diffusion (extracellular to periplasm), encoded by FDFLGJJA_00962 or FDFLGJJA_01608 or FDFLGJJA_02146 or FDFLGJJA_02993.
- D-glucitol [extracellular space] ⇌ D-glucitol [periplasm]. D-sorbitol transport via diffusion (extracellular to periplasm), encoded by FDFLGJJA_00962 or FDFLGJJA_01608 or FDFLGJJA_02146 or FDFLGJJA_02993.
- formate [extracellular space] ⇌ formate [periplasm]. formate transport via diffusion (extracellular to periplasm), encoded by FDFLGJJA_00962 or FDFLGJJA_01608 or FDFLGJJA_02146 or FDFLGJJA_02993.
- 2-oxoglutarate(2-) [extracellular space] ⇌ 2-oxoglutarate(2-) [periplasm]. alpha-ketoglutarate transport via diffusion (extracellular to periplasm), encoded by FDFLGJJA_00962 or FDFLGJJA_01608 or FDFLGJJA_02146 or FDFLGJJA_02993.
- 1-(5-hydroxy-2-oxo-2,3-dihydroimidazol-4-yl)urea [extracellular space] ⇌ 1-(5-hydroxy-2-oxo-2,3-dihydroimidazol-4-yl)urea [periplasm]. allantoin transport via diffusion (extracellular to periplasm), encoded by FDFLGJJA_00962 or FDFLGJJA_01608 or FDFLGJJA_02146 or FDFLGJJA_02993.
- L-asparagine [extracellular space] ⇌ L-asparagine [periplasm]. L-asparagine transport via diffusion (extracellular to periplasm), encoded by FDFLGJJA_00962 or FDFLGJJA_01608 or FDFLGJJA_02146 or FDFLGJJA_02993.
- propanal [extracellular space] ⇌ propanal [periplasm]. propanal transport via diffusion (extracellular to periplasm), encoded by FDFLGJJA_00962 or FDFLGJJA_01608 or FDFLGJJA_02146 or FDFLGJJA_02993.
- calcium(2+) [extracellular space] ⇌ calcium(2+) [periplasm]. calcium (Ca+2) transport via diffusion (extracellular to periplasm) (EC 3.6.3.8), encoded by FDFLGJJA_00962 or FDFLGJJA_01608 or FDFLGJJA_02146 or FDFLGJJA_02993.
- copper(1+) [extracellular space] ⇌ copper(1+) [periplasm]. copper (Cu+1) transport via diffusion (extracellular to periplasm), encoded by FDFLGJJA_00962 or FDFLGJJA_01608 or FDFLGJJA_02146 or FDFLGJJA_02993.
- (R)-propane-1,2-diol [extracellular space] ⇌ (R)-propane-1,2-diol [periplasm]. (R)-Propane-1,2-diol transport via diffusion (extracellular to periplasm), encoded by FDFLGJJA_00962 or FDFLGJJA_01608 or FDFLGJJA_02146 or FDFLGJJA_02993.
- L-prolinylglycine zwitterion [extracellular space] ⇌ L-prolinylglycine zwitterion [periplasm]. L-Prolinylglycine transport via diffusion (extracellular to periplasm), encoded by FDFLGJJA_00962 or FDFLGJJA_01608 or FDFLGJJA_02146 or FDFLGJJA_02993.
- beta-D-fructofuranose 6-phosphate(2-) [extracellular space] ⇌ beta-D-fructofuranose 6-phosphate(2-) [periplasm]. fructose 6-phosphate transport via diffusion (extracellular to periplasm), encoded by FDFLGJJA_00962 or FDFLGJJA_01608 or FDFLGJJA_02146 or FDFLGJJA_02993.
- alpha-D-glucosamine 6-phosphate(1-) [extracellular space] ⇌ alpha-D-glucosamine 6-phosphate(1-) [periplasm]. D-glucosamine 6-phosphate transport via diffusion (extracellular to periplasm), encoded by FDFLGJJA_00962 or FDFLGJJA_01608 or FDFLGJJA_02146 or FDFLGJJA_02993.
- L-cysteinylglycine zwitterion [extracellular space] ⇌ L-cysteinylglycine zwitterion [periplasm]. L-Cysteinylglycine transport via diffusion (extracellular to periplasm), encoded by FDFLGJJA_00962 or FDFLGJJA_01608 or FDFLGJJA_02146 or FDFLGJJA_02993.
- glutathione disulfide(2-) [extracellular space] ⇌ glutathione disulfide(2-) [periplasm]. glutathione (ox) transport via diffusion (extracellular to periplasm), encoded by FDFLGJJA_00962 or FDFLGJJA_01608 or FDFLGJJA_02146 or FDFLGJJA_02993.
- glutathionate(1-) [extracellular space] ⇌ glutathionate(1-) [periplasm]. glutathione transport via diffusion (extracellular to periplasm), encoded by FDFLGJJA_00962 or FDFLGJJA_01608 or FDFLGJJA_02146 or FDFLGJJA_02993.
- L-galactonate [extracellular space] ⇌ L-galactonate [periplasm]. L-galactonate transport via diffusion (extracellular to periplasm), encoded by FDFLGJJA_02993 or FDFLGJJA_02146 or FDFLGJJA_01608 or FDFLGJJA_00962.
- (R)-malate(2-) [extracellular space] ⇌ (R)-malate(2-) [periplasm]. D-Malate transport via diffusion (extracellular to periplasm), encoded by FDFLGJJA_02146 or FDFLGJJA_02993 or FDFLGJJA_00962 or FDFLGJJA_01608.
- orotate [extracellular space] ⇌ orotate [periplasm]. Orotate transport via diffusion (extracellular to periplasm), encoded by FDFLGJJA_02146 or FDFLGJJA_01608 or FDFLGJJA_02993 or FDFLGJJA_00962.
- 5-dehydro-D-gluconate [extracellular space] ⇌ 5-dehydro-D-gluconate [periplasm]. 5-Dehydro-D-gluconate transport via diffusion (extracellular to periplasm), encoded by FDFLGJJA_02146 or FDFLGJJA_00962 or FDFLGJJA_01608 or FDFLGJJA_02993.
- tungstate [extracellular space] ⇌ tungstate [periplasm]. tungstate transport via diffusion (extracellular to periplasm), encoded by FDFLGJJA_01608 or FDFLGJJA_02993 or FDFLGJJA_02146 or FDFLGJJA_00962.
- S-methyl-5-thio-D-ribofuranose [extracellular space] ⇌ S-methyl-5-thio-D-ribofuranose [periplasm]. 5-Methylthio-D-ribose transport via proton diffusion (extracellular to periplasm), encoded by FDFLGJJA_02146 or FDFLGJJA_01608 or FDFLGJJA_02993 or FDFLGJJA_00962.
- propionate [extracellular space] ⇌ propionate [periplasm]. propionate transport via diffusion, encoded by FDFLGJJA_00962 or FDFLGJJA_02146 or FDFLGJJA_01608 or FDFLGJJA_02993.
- psicosyllysine(1+) [extracellular space] ⇌ psicosyllysine(1+) [periplasm]. psicoselysine transporter via diffusion (extracellular), encoded by FDFLGJJA_01608 or FDFLGJJA_02993 or FDFLGJJA_02146 or FDFLGJJA_00962.
- thymine [extracellular space] ⇌ thymine [periplasm]. thymine transport via diffusion (extracellular to periplasm), encoded by FDFLGJJA_00962 or FDFLGJJA_02146 or FDFLGJJA_02993 or FDFLGJJA_01608.
- L-alanyl-D-glutamate(1-) [extracellular space] ⇌ L-alanyl-D-glutamate(1-) [periplasm]. L-alanyl-D-glutamate transport via diffusion (extracellular to periplasm), encoded by FDFLGJJA_02993 or FDFLGJJA_02146 or FDFLGJJA_00962 or FDFLGJJA_01608.
- 3-hydroxypropionate [extracellular space] ⇌ 3-hydroxypropionate [periplasm]. 3-hydroxypropionate transport via diffusion (extracellular to periplasm), encoded by FDFLGJJA_02146 or FDFLGJJA_01608 or FDFLGJJA_02993 or FDFLGJJA_00962.
- minocycline zwitterion [extracellular space] ⇌ minocycline zwitterion [periplasm]. Minocycline transport via diffusion (extracellular to periplasm), encoded by FDFLGJJA_02146 or FDFLGJJA_00962 or FDFLGJJA_01608 or FDFLGJJA_02993.
- doxorubicin [extracellular space] ⇌ doxorubicin [periplasm]. Doxorubicin transport via diffusion (extracellular to periplasm), encoded by FDFLGJJA_01608 or FDFLGJJA_02993 or FDFLGJJA_02146 or FDFLGJJA_00962.
- selenate [extracellular space] ⇌ selenate [periplasm]. selenate transport via diffusion (extracellular to periplasm), encoded by FDFLGJJA_02146 or FDFLGJJA_01608 or FDFLGJJA_02993 or FDFLGJJA_00962.
- methanol [extracellular space] ⇌ methanol [periplasm]. Methanol transport via diffusion (extracellular to periplasm), encoded by FDFLGJJA_01608 or FDFLGJJA_02146 or FDFLGJJA_02993 or FDFLGJJA_00962.
- tetracycline zwitterion [extracellular space] ⇌ tetracycline zwitterion [periplasm]. Tetracycline transport via diffusion (extracellular to periplasm), encoded by FDFLGJJA_01608 or FDFLGJJA_00962 or FDFLGJJA_02146 or FDFLGJJA_02993.
- chloramphenicol [extracellular space] ⇌ chloramphenicol [periplasm]. Chloramphenicol transport via diffusion (extracellular to periplasm), encoded by FDFLGJJA_02993 or FDFLGJJA_01608 or FDFLGJJA_02146 or FDFLGJJA_00962.
- L-alanyl-L-glutamate(1-) [extracellular space] ⇌ L-alanyl-L-glutamate(1-) [periplasm]. L-alanyl-L-glutamate transport via diffusion (extracellular to periplasm), encoded by FDFLGJJA_02146 or FDFLGJJA_00962 or FDFLGJJA_01608 or FDFLGJJA_02993.
- selenite(2-) [extracellular space] ⇌ selenite(2-) [periplasm]. selenite transport via diffusion (extracellular to periplasm), encoded by FDFLGJJA_02146 or FDFLGJJA_01608 or FDFLGJJA_02993 or FDFLGJJA_00962.
- D-tartrate(2-) [extracellular space] ⇌ D-tartrate(2-) [periplasm]. D-tartrate transport via diffusion (extracellular to periplasm), encoded by FDFLGJJA_02146 or FDFLGJJA_02993 or FDFLGJJA_00962 or FDFLGJJA_01608.
- biotinate [extracellular space] ⇌ biotinate [periplasm]. Biotin transport via diffusion (extracellular to periplasm), encoded by FDFLGJJA_02993 or FDFLGJJA_02146 or FDFLGJJA_00962 or FDFLGJJA_01608.
- hydroquinone O-beta-D-glucopyranoside [extracellular space] → hydroquinone O-beta-D-glucopyranoside [periplasm]. arbutin transport via diffusion (extracellular to periplasm), encoded by FDFLGJJA_02993 or FDFLGJJA_01608 or FDFLGJJA_02146 or FDFLGJJA_00962.
- pyridoxal [extracellular space] ⇌ pyridoxal [periplasm]. pyridoxal transport via diffusion (extracellular), encoded by FDFLGJJA_02993 or FDFLGJJA_01608 or FDFLGJJA_02146 or FDFLGJJA_00962.
- pyridoxine [extracellular space] ⇌ pyridoxine [periplasm]. pyridoxine transport via diffusion (extracellular), encoded by FDFLGJJA_02993 or FDFLGJJA_01608 or FDFLGJJA_02146 or FDFLGJJA_00962.
- D-xylonate [extracellular space] ⇌ D-xylonate [periplasm]. D-xylonate transport via diffusion (extracellular), encoded by FDFLGJJA_02146 or FDFLGJJA_01608 or FDFLGJJA_02993.
- pyridoxaminium(1+) [extracellular space] ⇌ pyridoxaminium(1+) [periplasm]. pyridoxamine transport via diffusion (extracellular), encoded by FDFLGJJA_02993 or FDFLGJJA_01608 or FDFLGJJA_02146 or FDFLGJJA_00962.
- pseudouridine [extracellular space] ⇌ pseudouridine [periplasm]. Pseudouridine transport via diffusion (extracellular to periplasm), encoded by FDFLGJJA_01608 or FDFLGJJA_02146 or FDFLGJJA_02993 or FDFLGJJA_00962.
- N,N'-diacetylchitobiose [extracellular space] ⇌ N,N'-diacetylchitobiose [periplasm]. chitobiose transport via diffusion (extracellular to periplasm), encoded by FDFLGJJA_02993 or FDFLGJJA_01608 or FDFLGJJA_02146 or FDFLGJJA_00962 or FDFLGJJA_01377.
- (S)-carnitine [extracellular space] ⇌ (S)-carnitine [periplasm]. D-carnitine transport via diffusion (extracellular to periplasm), encoded by FDFLGJJA_02146 or FDFLGJJA_02993 or FDFLGJJA_00962 or FDFLGJJA_01608.
- cellobiose [extracellular space] ⇌ cellobiose [periplasm]. Cellobiose transport via diffusion (extracellular to periplasm), encoded by FDFLGJJA_00962 or FDFLGJJA_02146 or FDFLGJJA_01608 or FDFLGJJA_02993.
- 7H-purine-2,6,8-triol [extracellular space] ⇌ 7H-purine-2,6,8-triol [periplasm]. uric acid transport, encoded by FDFLGJJA_02993 or FDFLGJJA_00962 or FDFLGJJA_01608 or FDFLGJJA_02146.
- fluoride [periplasm] ⇌ fluoride [extracellular space]. Fluoride transport via diffusion, encoded by FDFLGJJA_00962 or FDFLGJJA_01608 or FDFLGJJA_02993 or FDFLGJJA_02146.
- L-cystine [extracellular space] ⇌ L-cystine [periplasm]. L cystine transport via diffusion extracellular to periplasm, encoded by FDFLGJJA_01608 or FDFLGJJA_00962 or FDFLGJJA_02146 or FDFLGJJA_02993.
- (-)-quinic acid [extracellular space] ⇌ (-)-quinic acid [periplasm]. Quinate transport via diffusion (extracellular to periplasm), encoded by FDFLGJJA_02993 or FDFLGJJA_02146 or FDFLGJJA_00962 or FDFLGJJA_01608.